A KEGG organism pathway
Organism: Sphingomonas sp. J315 (Prokaryotes > Bacteria > Alphaproteobacteria > Sphingomonas)
The steps and any description are KEGG's general ones. This genome's genes are matched to them by orthology.
Only part of this genome's gene assignments is listed here.

Genes
- secG (LRS08_00290): preprotein translocase subunit SecG [K03075]
- trbG (LRS08_11780): type IV secretion system protein TrbG [K20532]

Name of this pathway: Quorum sensing - Sphingomonas sp. J315
KEGG pathway spjn02024
Class: Cellular Processes > Cellular community - prokaryotes

Quorum sensing (QS) is a regulatory system that allows bacteria to share information about cell density and adjust gene expression accordingly. All QS bacteria produce and release chemical signal molecules called autoinducers (AIs) that increase in concentration as a function of cell density. The most commonly studied AIs belong to one of the following three categories: acylated homoserine lactones, also referred to as AI-1, used by Gram-negative bacteria; peptide signals, used by Gram-positive bacteria; and AI-2, used by both Gram-negative and Gram-positive bacteria. QS can be divided into at least 4 steps: production of AIs by the bacterial cell; release of AIs, either actively or passively, into the surrounding environment; recognition of AIs by specific receptors; and leading to changes in gene regulation once they exceed a threshold concentration. The processes controlled by QS include virulence, competence, conjugation, antibiotic production, motility, sporulation, and biofilm formation.
